One subsystem of blankName (saracardoso/Metabolic_Models), a genome-scale metabolic model of Homo sapiens: 27 reactions and 12 genes.

reaction | equation | compartment | EC | gene rule | PMID
MAR04160 | GTP + H2O → 6-[(1S,2R)-1,2-dihydroxy-3-triphosphooxypropyl]-7,8-dihydropterin + formate + H+ | cytosol | 3.5.4.16 | GCH1 | 10727395
MAR04163 | 6-[(1S,2R)-1,2-dihydroxy-3-triphosphooxypropyl]-7,8-dihydropterin → 6-pyruvoyltetrahydropterin + triphosphate | cytosol | 4.2.3.12 | PTS | 7493990
MAR04165 | 6-pyruvoyltetrahydropterin + 2 H+ + 2 NADPH ⇌ 2 NADP+ + tetrahydrobiopterin | cytosol | 1.1.1.153 | SPR | -
L-Tryptophan, Tetrahydrobiopterin:Oxygen Oxidoreductase (5-Hydroxylating) | O2 + tetrahydrobiopterin + tryptophan → 5-hydroxy-L-tryptophan + dihydrobiopterin + H2O | cytosol | 1.14.16.4 | TPH1 or TPH2 | - Closed in the default model.
MAR04523 | dihydrobiopterin + H+ + NADPH → NADP+ + tetrahydrobiopterin | cytosol | 1.5.1.34 | QDPR | 7317032 Closed in the default model.
MAR08740 | 5-methyl-THF + dihydrobiopterin → 5,10-methylene-THF + H+ + tetrahydrobiopterin | cytosol | - | - | - Closed in the default model.
MAR04166 | 6-pyruvoyltetrahydropterin + H+ + NADPH → 6-lactoyl-5,6,7,8-tetrahydropterin + NADP+ | cytosol | 1.1.1.153, 1.1.1.220 | SPR | 1883349, 2511841 Closed in the default model.
MAR04167 | 6-lactoyl-5,6,7,8-tetrahydropterin + H+ + NADPH → NADP+ + tetrahydrobiopterin | cytosol | 1.1.1.153 | SPR | 1883349 Closed in the default model.
MAR04816 | 6-[(1S,2R)-1,2-dihydroxy-3-triphosphooxypropyl]-7,8-dihydropterin + 3 H2O → dihydroneopterin + 2 H+ + 3 Pi | cytosol | 3.1.3.1 | ALPL or ALPP or ALPG or ALPI | 1730777 Closed in the default model.
MAR04817 | 2,5-diamino-6-(5-triphosphoryl-3,4-trihydroxy-2-oxopentyl)-amino-4-oxopyrimidine ⇌ 6-[(1S,2R)-1,2-dihydroxy-3-triphosphooxypropyl]-7,8-dihydropterin + H2O | cytosol | 3.5.4.16 | GCH1 | 10727395
MAR04833 | 2,5-diaminopyrimidine nucleoside triphosphate + formate + H+ ⇌ formamidopyrimidine nucleoside triphosphate + H2O | cytosol | 3.5.4.16 | GCH1 | 10727395
MAR04162 | GTP + H2O → 6-[(1S,2R)-1,2-dihydroxy-3-triphosphooxypropyl]-7,8-dihydropterin + formate + H+ | nucleus | 3.5.4.16 | GCH1 | 10727395
MAR04818 | 2,5-diamino-6-(5-triphosphoryl-3,4-trihydroxy-2-oxopentyl)-amino-4-oxopyrimidine ⇌ 6-[(1S,2R)-1,2-dihydroxy-3-triphosphooxypropyl]-7,8-dihydropterin + H2O | nucleus | 3.5.4.16 | GCH1 | 10727395
MAR08738 | 6-[(1S,2R)-1,2-dihydroxy-3-triphosphooxypropyl]-7,8-dihydropterin → 6-pyruvoyltetrahydropterin + triphosphate | nucleus | 4.2.3.12 | PTS | -
MAR08739 | 6-pyruvoyltetrahydropterin + 2 H+ + 2 NADPH → 2 NADP+ + tetrahydrobiopterin | nucleus | 1.1.1.153 | SPR | -
MAR04834 | 2,5-diaminopyrimidine nucleoside triphosphate + formate + H+ ⇌ formamidopyrimidine nucleoside triphosphate + H2O | nucleus | 3.5.4.16 | GCH1 | 10727395
MAR04169 | GTP + H2O → formamidopyrimidine nucleoside triphosphate | cytosol | 3.5.4.16 | GCH1 | 10727395
MAR04170 | GTP + H2O → formamidopyrimidine nucleoside triphosphate | nucleus | 3.5.4.16 | GCH1 | 10727395
MAR04539 | 4alpha-hydroxytetrahydrobiopterin ⇌ H2O + O2-4a-cyclic-tetrahydrobiopterin | cytosol | 4.2.1.96 | PCBD2 or PCBD1 | 10727395, 8921004, 10727395, 10727395, 10727395
MAR04541 | O2-4a-cyclic-tetrahydrobiopterin ⇌ quinonoid dihydrobiopterin | cytosol | 4.2.1.96 | PCBD2 or PCBD1 | -
MAR04543 | 4alpha-hydroxytetrahydrobiopterin ⇌ H2O + quinonoid dihydrobiopterin | cytosol | 4.2.1.96 | PCBD2 or PCBD1 | 1988938, 1355046, 10727395
MAR04540 | 4alpha-hydroxytetrahydrobiopterin ⇌ H2O + O2-4a-cyclic-tetrahydrobiopterin | nucleus | 4.2.1.96 | PCBD2 or PCBD1 | 10727395, 8921004, 10727395, 10727395, 10727395
MAR04542 | O2-4a-cyclic-tetrahydrobiopterin ⇌ quinonoid dihydrobiopterin | nucleus | 4.2.1.96 | PCBD2 or PCBD1 | 8921004
MAR04544 | 4alpha-hydroxytetrahydrobiopterin ⇌ H2O + quinonoid dihydrobiopterin | nucleus | 4.2.1.96 | PCBD2 or PCBD1 | 1988938, 1355046, 10727395
MAR04835 | 2,5-diamino-6-(5-triphosphoryl-3,4-trihydroxy-2-oxopentyl)-amino-4-oxopyrimidine ⇌ 2,5-diaminopyrimidine nucleoside triphosphate | cytosol | 3.5.4.16 | GCH1 | 10727395
MAR04836 | 2,5-diamino-6-(5-triphosphoryl-3,4-trihydroxy-2-oxopentyl)-amino-4-oxopyrimidine ⇌ 2,5-diaminopyrimidine nucleoside triphosphate | nucleus | 3.5.4.16 | GCH1 | 10727395
MAR08538 | 4alpha-hydroxytetrahydrobiopterin → dihydrobiopterin + H2O | cytosol | 4.2.1.96 | PCBD2 or PCBD1 | -

Subsystem: Biopterin metabolism